One subsystem of KBase model GCF_000009865.1, a genome-scale metabolic model of Staphylococcus haemolyticus JCSC1435: 5 reactions and 3 genes.
The model file names no subsystems; reactions are grouped by the subsystem or pathway that their identifiers have in BiGG, VMH, KEGG or MetaCyc, so a group may be only a fragment of its pathway.

1. ATP:propanoate adenylyltransferase, EC 6.2.1.1, 6.2.1.17
   PPi + Propionyladenylate -> ATP + Propionate  (cytosol)
   Genes: SH_RS05820
   KEGG R01354

2. Propanoate:CoA ligase (ADP-forming), EC 6.2.1.13
   ATP + CoA + Propionate <-> ADP + Phosphate + Propionyl-CoA  (cytosol)
   Genes: SH_RS05820
   KEGG R00920

3. propanoyl-CoA:phosphate propanoyltransferase, EC 2.3.1.-, 2.3.1.222, 2.3.1.8
   Phosphate + Propionyl-CoA <-> CoA + Propionyl phosphate  (cytosol)
   Genes: SH_RS11600
   KEGG R00921

4. ATP:propanoate phosphotransferase, EC 2.7.2.1, 2.7.2.15
   ATP + Propionate <-> ADP + Propionyl phosphate  (cytosol)
   Genes: SH_RS05940
   KEGG R01353

5. Propionyladenylate:CoA propionyltransferase, EC 6.2.1.1, 6.2.1.17
   CoA + Propionyladenylate -> AMP + H+ + Propionyl-CoA  (cytosol)
   Genes: SH_RS05820
   KEGG R00926

Genes: SH_RS11600, SH_RS05820, SH_RS05940

Subsystem: Propanoate metabolism